One subsystem of Lactobacillus brevis strain TMW 1.2112 (Tjmoutinho/Lactobacillus), a genome-scale metabolic model of Levilactobacillus brevis: 4 reactions and 2 genes.
The model file names no subsystems; reactions are grouped by the subsystem or pathway that their identifiers have in BiGG, VMH, KEGG or MetaCyc, so a group may be only a fragment of its pathway.

1. (2S,3S)-3-hydroxy-2-methylbutanoyl-CoA:NAD+ oxidoreductase, EC 1.1.1.178, 1.1.1.35
   NAD + 2-methyl-3-hydroxy-butyryl-CoA <-> NADH + H+ + 2-Methylacetoacetyl-CoA  (cytosol)
   Genes: 1580__SBML_DOTuSBML_DOT__peg_._1939 or 1580__SBML_DOTuSBML_DOT__peg_._1939

2. acetyl-CoA:propanoyl-CoA 2-C-acetyltransferase, EC 2.3.1.16, 2.3.1.9
   Acetyl-CoA + Propionyl-CoA <-> CoA + 2-Methylacetoacetyl-CoA  (cytosol)
   Genes: 1580__SBML_DOTuSBML_DOT__peg_._180

3. (2S,3S)-3-Hydroxy-2-methylbutanoyl-CoA hydro-liase, EC 4.2.1.17
   2-methyl-3-hydroxy-butyryl-CoA -> H2O + Tiglyl-CoA  (cytosol)

4. L-leucine:NAD+ oxidoreductase(deaminating), EC 1.4.1.9
   H2O + NAD + L-Leucine -> NADH + NH3 + H+ + 4MOP  (cytosol)

Genes: 1580__SBML_DOTuSBML_DOT__peg_._1939, 1580__SBML_DOTuSBML_DOT__peg_._180

Subsystem: Valine, leucine and isoleucine degradation